Generated by homology with MetaCyc database (JunGeng/Microbiota-D3): formaldehyde assimilation II (assimilatory RuMP Cycle)
Organism: Eubacterium ventriosum ATCC 27560
6 reactions and 6 genes.

1. fructose-bisphosphate aldolase;fructose-1,6-bisphosphate aldolase;D-fructose-1,6-bisphosphate D-glyceraldehyde-3-phosphate-lyase (glycerone-phosphate-forming);fructose bisphosphate aldolase;D-fructose 1,6-bisphosphate aldolase (F16ALDOLASE-RXN), EC 4.1.2.13
   beta-D-fructose 1,6-bisphosphate ⇌ glycerone phosphate + D-glyceraldehyde 3-phosphate  (system)
   Genes: fba

2. transketolase;D-fructose 6-phosphate:D-glyceraldehyde-3-phosphate glycolaldehydetransferase (2TRANSKETO-RXN), EC 2.2.1.1
   D-erythrose 4-phosphate + D-xylulose 5-phosphate ⇌ beta-D-fructofuranose 6-phosphate + D-glyceraldehyde 3-phosphate  (system)
   Genes: NQ558_RS05450 or NQ558_RS12665

3. 6-phosphofructokinase;6-phosphofructose kinase (6PFRUCTPHOS-RXN), EC 2.7.1.11
   ATP + beta-D-fructofuranose 6-phosphate → ADP + beta-D-fructose 1,6-bisphosphate + H+  (system)
   Genes: NQ558_RS07810

4. transketolase;sedoheptulose-7-phosphate:D-glyceraldehyde-3-phosphate glycoaldehyde transferase (1TRANSKETO-RXN), EC 2.2.1.1
   Sedoheptulose7-phosphate + D-glyceraldehyde 3-phosphate ⇌ ribose-5-phosphate + D-xylulose 5-phosphate  (system)
   Genes: NQ558_RS05450 or NQ558_RS12665

5. ribose-5-phosphate isomerase;ribose-5-phosphate isomerase A;ribose 5-phosphate isomerase (RIB5PISOM-RXN), EC 5.3.1.6
   ribose-5-phosphate ⇌ D-ribulose 5-phosphate  (system)
   Genes: rpiB or rpiB

6. ribulose-phosphate 3-epimerase;ribulose phosphate 3-epimerase;pentose-5-phosphate 3-epimerase (RIBULP3EPIM-RXN), EC 5.1.3.1
   D-ribulose 5-phosphate ⇌ D-xylulose 5-phosphate  (system)
   Genes: rpe

Genes: fba, NQ558_RS07810, NQ558_RS05450, NQ558_RS12665, rpe, rpiB